One subsystem of AGORA2 Bacillus cereus VD107, a genome-scale metabolic model of Bacillus cereus VD107, version 2.01: 19 reactions and 36 genes.

1. 4-imidazolone-5-propanoate:oxygen oxidoreductase
   Hydrogen peroxide + Hydantoin-5-propionate <=> 4-Imidazolone-5-propanoate + H2O + O2  (cytosol)
   Genes: WP_002172883.1

2. Imidazolonepropionase, EC 3.5.2.7
   4-Imidazolone-5-propanoate + H2O => N-Formimidoyl-L-glutamate + H+  (cytosol)
   Genes: (IIM_RS12650 or WP_002172924.1) or (IIM_RS26425 or WP_002175417.1)

3. formimidoylglutamase, EC 3.5.3.8
   N-Formimidoyl-L-glutamate + H2O + H+ => Formamide + L-glutamate  (cytosol)
   Genes: IIM_RS12645 or IIM_RS22235

4. Histidinol-phosphate aminotransferase (EC 2.6.1.9)
   2-Oxoglutarate + L-Histidinol phosphate <=> L-glutamate + 3-(Imidazol-4-yl)-2-oxopropyl phosphate  (cytosol)
   Genes: 1053229.3.2090_9.peg or 1053229.3.763_9.peg

5. ATP phosphoribosyltransferase, EC 2.4.2.17
   ATP + 5-Phospho-alpha-D-ribose 1-diphosphate => Diphosphate + 1-(5-Phosphoribosyl)-ATP  (cytosol)
   Genes: 1053229.3.649_2.peg or 1053229.3.650_1.peg

6. phosphoribosyl-ATP pyrophosphatase, EC 3.6.1.31
   H2O + 1-(5-Phosphoribosyl)-ATP => H+ + Diphosphate + 1-(5-Phosphoribosyl)-AMP  (cytosol)
   Genes: 1053229.3.657_4.peg

7. phosphoribosyl-AMP cyclohydrolase, EC 3.5.4.19
   H2O + 1-(5-Phosphoribosyl)-AMP => 1-(5-Phosphoribosyl)-5-[(5-phosphoribosylamino)methylideneamino]imidazole-4-carboxamide  (cytosol)
   Genes: 1053229.3.656_5.peg

8. 1-(5-phosphoribosyl)-5-[(5-phosphoribosylamino)methylideneamino)imidazole-4-carboxamide isomerase, EC 5.3.1.16
   1-(5-Phosphoribosyl)-5-[(5-phosphoribosylamino)methylideneamino]imidazole-4-carboxamide <=> 5-[(5-phospho-1-deoxyribulos-1-ylamino)methylideneamino]-1-(5-phosphoribosyl)imidazole-4-carboxamide  (cytosol)
   Genes: 1053229.3.654_6.peg

9. Imidazole-glycerol-3-phosphate synthase, EC 2.4.2.-
   L-glutamine + 5-[(5-phospho-1-deoxyribulos-1-ylamino)methylideneamino]-1-(5-phosphoribosyl)imidazole-4-carboxamide => 5-Amino-1-(5-Phospho-D-ribosyl)imidazole-4-carboxamide + D-erythro-1-(Imidazol-4-yl)glycerol 3-phosphate + L-glutamate + H+  (cytosol)
   Genes: 1053229.3.653_7.peg

10. imidazoleglycerol-phosphate dehydratase, EC 4.2.1.19
   D-erythro-1-(Imidazol-4-yl)glycerol 3-phosphate => H2O + 3-(Imidazol-4-yl)-2-oxopropyl phosphate  (cytosol)
   Genes: 1053229.3.652_8.peg

11. histidinol-phosphatase, EC 3.1.3.15
   H2O + L-Histidinol phosphate => L-Histidinol + phosphate  (cytosol)
   Genes: 1053229.3.1379_14.peg or 1053229.3.658_11.peg

12. histidinol dehydrogenase, EC 1.1.1.23
   H2O + L-Histidinol + 2 NAD+ => 3 H+ + L-histidine + 2 NADH  (cytosol)
   Genes: 1053229.3.651_15.peg

13. Histidase, EC 4.3.1.3
   L-histidine => Ammonium + Urocanate  (cytosol)
   Genes: IIM_RS12660 or WP_002172926.1

14. Urocanase, EC 4.2.1.49
   H2O + Urocanate => 4-Imidazolone-5-propanoate  (cytosol)
   Genes: IIM_RS12655 or WP_002172925.1

15. L-histidinol:NAD+ oxidoreductase
   L-Histidinol + NAD+ <=> H+ + L-Histidinal + NADH  (cytosol)
   Genes: (IIM_RS03245 or WP_002171059.1) or (WP_002171059.1 or IIM_RS03245)

16. L-histidinal:NAD+ oxidoreductase
   H2O + L-Histidinal + NAD+ => 2 H+ + L-histidine + NADH  (cytosol)
   Genes: (WP_002171059.1 or IIM_RS03245) or (IIM_RS03245 or WP_002171059.1)

17. Imidazole Acetaldeyde Dehydrogenase, EC 1.2.1.3
   H2O + imidazole-4-acetaldehyde + NAD+ => 2 H+ + imidazol-4-ylacetate + NADH  (cytosol)
   Genes: WP_002171805.1 or IIM_RS24330 or IIM_RS12270 or IIM_RS11875 or WP_002170611.1 or IIM_RS02550 or WP_002174996.1 or IIM_RS10825 or WP_002170934.1

18. iad[c] amidohydrolase, EC 3.5.1.4
   H2O + Indole-3-acetamide => indole-3-acetate + Ammonium  (cytosol)
   Genes: IIM_RS14625

19. N-Formyl-L-aspartate amidohydrolase
   H2O + N-Formyl-L-aspartate <=> L-aspartate + Formate  (cytosol)
   Genes: IIM_RS06890

Genes: WP_002172883.1, 1053229.3.649_2.peg, 1053229.3.650_1.peg, IIM_RS12645, IIM_RS22235, IIM_RS12660, WP_002172926.1, 1053229.3.651_15.peg, IIM_RS03245, WP_002171059.1, 1053229.3.1379_14.peg, 1053229.3.658_11.peg, 1053229.3.2090_9.peg, 1053229.3.763_9.peg, 1053229.3.653_7.peg, 1053229.3.652_8.peg, WP_002171805.1, IIM_RS24330, IIM_RS12270, IIM_RS11875, WP_002170611.1, IIM_RS02550, WP_002174996.1, IIM_RS10825, WP_002170934.1, IIM_RS14625, IIM_RS12650, WP_002172924.1, IIM_RS26425, WP_002175417.1, IIM_RS06890, 1053229.3.656_5.peg, 1053229.3.657_4.peg, 1053229.3.654_6.peg, IIM_RS12655, WP_002172925.1

Subsystem: Histidine metabolism